Streptomycin biosynthesis - Burkholderia pseudomallei 1026b
KEGG pathway bpz00521
Organism: Burkholderia pseudomallei 1026b (Prokaryotes > Bacteria > Betaproteobacteria > Burkholderia)
The steps and any description are KEGG's general ones. This genome's genes are matched to them by orthology.
Only part of this genome's gene assignments is listed here.
Class: Metabolism > Biosynthesis of other secondary metabolites

[dTDP-L-Rha biosynthesis, Glc-1P => dTDP-L-Rha (module M00793, complete in this genome)]
Step 1: D-Glucose 1-phosphate => dTDP-glucose. dTTP + D-Glucose 1-phosphate <=> Diphosphate + dTDP-glucose (R02328, EC 2.7.7.24). Catalysed by glucose-1-phosphate thymidylyltransferase: rmlA (BP1026B_I0634).
Step 2: dTDP-glucose => dTDP-4-oxo-6-deoxy-D-glucose. dTDP-glucose <=> dTDP-4-oxo-6-deoxy-D-glucose + H2O (R06513, EC 4.2.1.46). Catalysed by dTDP-glucose 4,6-dehydratase: rmlB (BP1026B_I0633).
Step 3: dTDP-4-oxo-6-deoxy-D-glucose <=> dTDP-4-dehydro-beta-L-rhamnose (R06514, EC 5.1.3.13). Catalysed by dTDP-4-dehydrorhamnose 3,5-epimerase: rmlC (BP1026B_I0635).
Step 4: dTDP-4-dehydro-beta-L-rhamnose => dTDP-L-rhamnose. dTDP-L-rhamnose + NADP+ <=> dTDP-4-dehydro-beta-L-rhamnose + NADPH + H+ (R02777, EC 1.1.1.133). Catalysed by dTDP-4-dehydrorhamnose reductase: rmlD (BP1026B_I0636).

[Further reactions]
D-Glucose 1-phosphate <=> D-Glucose 6-phosphate (R08639, EC 5.4.2.2). Catalysed by phosphomannomutase / phosphoglucomutase: pgm (BP1026B_I0653).
1D-myo-Inositol 3-phosphate => myo-Inositol. 1D-myo-Inositol 3-phosphate + H2O <=> myo-Inositol + Orthophosphate (R01187, EC 3.1.3.25). Catalysed by myo-inositol-1(or 4)-monophosphatase: suhB (BP1026B_I1139).
myo-Inositol => 2,4,6/3,5-Pentahydroxycyclohexanone. myo-Inositol + NAD+ <=> 2,4,6/3,5-Pentahydroxycyclohexanone + NADH + H+ (R01183, EC 1.1.1.18). Catalysed by myo-inositol 2-dehydrogenase / D-chiro-inositol 1-dehydrogenase: BP1026B_I1957, BP1026B_I1958.
D-Glucose => D-Glucose 6-phosphate. ATP + D-Glucose <=> ADP + D-Glucose 6-phosphate (R00299, EC 2.7.1.2). Catalysed by glucokinase: glk (BP1026B_I0707).

[Modules complete in this genome]
dTDP-L-Rha biosynthesis, Glc-1P => dTDP-L-Rha (M00793)
